One subsystem of Koduru2022 - Leuconostoc mesenteroides subsp. mesenteroides ATCC 8293 (EBI-BioModels/write-rest-api-manual), a genome-scale metabolic model of Leuconostoc mesenteroides subsp. mesenteroides ATCC 8293: 17 reactions and 16 genes.

1. serine-type D-Ala-D-Ala carboxypeptidase, EC 3.4.16.4
   H2O + GlcNAc-(1->4)-Mur2Ac(oyl-L-Ala-g-D-Glu-L-Lys-D-Ala-D-Ala) => D-Alanine + GlcNAc-(1->4)-Mur2Ac(oyl-L-Ala-g-D-Glu-L-Lys-D-Ala)  (cytoplasm)
   Genes: LEUM_RS01410 or LEUM_RS01710 or LEUM_RS09815

2. D-alanyl-D-alanine carboxypeptidase, EC 3.4.17.8
   H2O + UDP-N-acetylmuramoyl-L-alanyl-D-glutamyl-meso-2,6-diaminopimeloyl-D-alanyl-D-alanine <=> D-Alanine + UDP-N-acetylmuramoyl-L-alanyl-D-gamma-glutamyl-meso-2,6-diaminopimelate-D-alanine  (cytoplasm)
   Genes: LEUM_RS01710 or LEUM_RS09815

3. UDP-N-acetylglucosamine 1-carboxyvinyltransferase, EC 2.5.1.7
   Phosphoenolpyruvate + UDP-N-acetyl-D-glucosamine => Phosphate + UDP-N-acetyl-3-O-(1-carboxyvinyl)-D-glucosamine  (cytoplasm)
   Genes: LEUM_RS02190

4. D-alanine-D-alanine dipeptidase, EC 3.4.17.14
   D-Alanyl-D-alanine + H2O => 2 D-Alanine  (cytoplasm)
   Genes: LEUM_RS01710 or LEUM_RS09815

5. undecaprenol kinase, EC 2.7.1.66
   ATP + Undecaprenol => ADP + H+ + Undecaprenyl phosphate  (cytoplasm)
   Genes: LEUM_RS00630 or LEUM_RS03095

6. phospho-N-acetylmuramoyl-pentapeptide-transferase (gamma-glutamate), EC 2.7.8.13
   UDP-N-acetylmuramoyl-L-alanyl-gamma-D-glutamyl-L-lysyl-D-alanyl-D-alanine + Undecaprenyl phosphate => Undecaprenyl-diphospho-N-acetylmuramoyl-L-alanyl-gamma-D-glutamyl-L-lysyl-D-alanyl-D-alanine + Uridine monophosphate  (cytoplasm)
   Genes: mraY

7. undecaprenyldiphospho-muramoylpentapeptide beta-N-acetylglucosaminyltransferase, EC 2.4.1.227
   Undecaprenyl-diphospho-N-acetylmuramoyl-L-alanyl-gamma-D-glutamyl-L-lysyl-D-alanyl-D-alanine + UDP-N-acetyl-D-glucosamine => H+ + Undecaprenyl-diphospho-N-acetylmuramoyl-(N-acetylglucosamine)-L-alanyl-gamma-D-glutamyl-L-lysyl-D-alanyl-D-alanine + Uridine diphosphate  (cytoplasm)
   Genes: murG

8. [poly-N-acetyl-D-glucosaminyl-(1->4)-(N-acetyl-D-muramoylpentapeptide)]-diphosphoundecaprenol:[N-acetyl-D-glucosaminyl-(1->4)-N-acetyl-D-muramoylpentapeptide]-diphosphoundecaprenol polysaccharidetransferase, EC 2.4.1.129
   Undecaprenyl-diphospho-N-acetylmuramoyl-(N-acetylglucosamine)-L-alanyl-gamma-D-glutamyl-L-lysyl-D-alanyl-D-alanine => Undecaprenyl diphosphate + peptido1-LME  (cytoplasm)
   Genes: LEUM_RS05925 or LEUM_RS03180

9. decaprenyl-diphosphatase, EC 3.6.1.27
   H2O + Undecaprenyl diphosphate => H+ + Phosphate + Undecaprenyl phosphate  (cytoplasm)
   Genes: LEUM_RS00630

10. phospho-N-acetylmuramoyl-pentapeptide-transferase (meso-2,6-diaminopimelate), EC 2.7.8.13
   Undecaprenyl phosphate + UDP-N-acetylmuramoyl-L-alanyl-D-glutamyl-meso-2,6-diaminopimeloyl-D-alanyl-D-alanine => Undecaprenyl-diphospho-N-acetylmuramoyl-L-alanyl-D-glutamyl-meso-2,6-diaminopimeloyl-D-alanyl-D-alanine + Uridine monophosphate  (cytoplasm)
   Genes: mraY

11. UDP-N-acetylglucosamine-N-acetylmuramyl-(pentapeptide)pyrophosphoryl-undecaprenol N-acetylglucosamine transferase, EC 2.4.1.227
   UDP-N-acetyl-D-glucosamine + Undecaprenyl-diphospho-N-acetylmuramoyl-L-alanyl-D-glutamyl-meso-2,6-diaminopimeloyl-D-alanyl-D-alanine => H+ + Undecaprenyl-diphospho-N-acetylmuramoyl-(N-acetylglucosamine)-L-ala-D-glu-meso-2,6-diaminopimeloyl-D-ala-D-ala + Uridine diphosphate  (cytoplasm)
   Genes: murG

12. UDP-N-acetylmuramoyl-L-alanyl-D-glutamyl-L-lysyl-D-alanyl-D-alanine synthetase (alpha-glutamate), EC 6.3.2.10
   D-Alanyl-D-alanine + ATP + UDP-N-acetylmuramoyl-L-alanyl-D-gamma-glutamyl-meso-2,6-diaminopimelate => ADP + H+ + Phosphate + UDP-N-acetylmuramoyl-L-alanyl-D-glutamyl-meso-2,6-diaminopimeloyl-D-alanyl-D-alanine  (cytoplasm)
   Genes: LEUM_RS02205

13. UDP-N-acetylmuramoyl-L-alanyl-D-glutamate:L-lysine gamma-ligase (ADP-forming), EC 6.3.2.7
   ATP + L-Lysine + UDP-N-acetylmuramoyl-L-alanyl-D-glutamate => ADP + H+ + Phosphate + UDP-N-acetylmuramoyl-L-alanyl-gamma-D-glutamyl-L-lysine  (cytoplasm)
   Genes: murE

14. UDP-N-acetylmuramoyl-L-alanyl-D-glutamyl-L-lysine:alanyl-D-alanine ligase (ADP-forming), EC 6.3.2.10
   D-Alanyl-D-alanine + ATP + UDP-N-acetylmuramoyl-L-alanyl-gamma-D-glutamyl-L-lysine => ADP + H+ + Phosphate + UDP-N-acetylmuramoyl-L-alanyl-gamma-D-glutamyl-L-lysyl-D-alanyl-D-alanine  (cytoplasm)
   Genes: LEUM_RS02205

15. UDP-N-acetylglucosamine-N-acetylmuramyl-(pentapeptide)pyrophosphoryl-undecaprenol N-acetylglucosamine transferase, EC 2.4.1.227
   UDP-N-acetyl-D-glucosamine + Undecaprenyl-diphospho-N-acetylmuramoyl-L-alanyl-D-glutamyl-meso-2,6-diaminopimeloyl-D-alanyl-D-lactate => H+ + Undecaprenyl-diphospho-N-acetylmuramoyl-(N-acetylglucosamine)-L-alanyl-D-glutamyl-meso-2,6-diaminopimeloyl-D-alanyl-D-lactate + Uridine diphosphate  (cytoplasm)
   Genes: murG

16. peptidoglycan glycosyltransferase, EC 2.4.1.129
   Undecaprenyl-diphospho-N-acetylmuramoyl-(N-acetylglucosamine)-L-alanyl-D-glutamyl-meso-2,6-diaminopimeloyl-D-alanyl-D-lactate => peptidoglycan with D-lac as C-terminal residue to form pentadepsipeptide + Undecaprenyl diphosphate  (cytoplasm)
   Genes: (LEUM_RS03180 and LEUM_RS05925 and LEUM_RS07330) or (LEUM_RS03180 and LEUM_RS05925 and LEUM_RS01585)

17. GDP-mannose mannosyl hydrolase
   H2O + gdpman => Guanosine diphosphate + H+ + D-Mannose  (cytoplasm)
   Genes: LEUM_RS02760 or LEUM_RS02295

Subsystem: Peptidoglycan biosynthesis